One subsystem of AGORA2 Bacillus cereus BAG1X1 1, a genome-scale metabolic model of Bacillus cereus BAG1X1 1, version 2.01: 7 reactions and 17 genes.

1. 4 hydroxybenzoate carboxy lyase phenol forming
   4-hydroxybenzoate + proton <-> Carbon dioxide + Phenol  (cytosol)
   Genes: ICC_RS05965 or WP_016080245.1
   MetaNetX MNXR7063

2. Aryl dialkyl phosphate hydrolase
   Aryl dialkyl phosphate + Water <-> Dialkyl phosphate + proton + Phenol  (cytosol)
   Genes: ICC_RS20845 or WP_016082378.1

3. 4-Nitrophenyl phosphate phosphohydrolase, EC 3.1.3.1, 3.1.3.2, 3.1.3.41
   4-nitrophenyl phosphate(2-) + Water -> proton + hydrogenphosphate + 4-Hydroxynitrobenzene, p-Nitrophenol  (cytosol)
   Genes: WP_000454754.1 or WP_000714912.1 or ICC_RS12610 or WP_016079801.1 or WP_000434876.1 or WP_016079930.1 or WP_016082740.1 or WP_016081139.1 or WP_016082504.1 or ICC_RS05925
   MetaNetX MNXR6332

4. 4-aminobenzoate,NADPH:oxygen oxidoreductase (1-hydroxylating, decarboxylating)
   4-Aminobenzoate + 2 proton + Nicotinamide adenine dinucleotide phosphate - reduced + O2 -> 4-Aminophenol + Carbon dioxide + Water + Nicotinamide adenine dinucleotide phosphate  (cytosol)
   Genes: ICC_RS14905

5. 4-aminobenzoate,NADH:oxygen oxidoreductase (1-hydroxylating, decarboxylating)
   4-Aminobenzoate + 2 proton + Nicotinamide adenine dinucleotide - reduced + O2 -> 4-Aminophenol + Carbon dioxide + Water + Nicotinamide adenine dinucleotide  (cytosol)
   Genes: ICC_RS14905

6. Acylamide aminohydrolase, EC 3.5.1.4
   Benzamide + Water -> benzoate + Ammonium  (cytosol)
   Genes: ICC_RS07495
   MetaNetX MNXR93869

7. Digallate acylhydrolase
   Digallate + Water <-> 2 Gallate + proton  (cytosol)
   Genes: WP_016080941.1

Subsystem: Aminobenzoate degradation